One subsystem of Alcanivorax-pacificus (paromita98/RECONSTRUCTION-OF-GENOME-SCALE-METABOLIC-MODEL), a genome-scale metabolic model of Isoalcanivorax pacificus: 62 reactions and 10 genes.

1. Dodecanoyl-[acyl-carrier protein]:malonyl-CoA C-acyltransferase(decarboxylating, oxoacyl- and enoyl-reducing), EC 2.3.1.86
   H+ + NADH + (2E)-Dodecenoyl-[acp] -> NAD + Dodecanoyl-ACP  (cytosol)
   Genes: NZ_CP004387_1_1498145_1499656 or NZ_CP004387_1_2188191_2188967 or NZ_CP004387_1_2578796_2577306 or NZ_CP004387_1_4140380_4138749

2. dodecanoyl-[acyl-carrier-protein]:malonyl-[acyl-carrier-protein] C-acyltransferase (decarboxylating), EC 2.3.1.86
   H+ + Dodecanoyl-ACP + Malonyl-acyl-carrierprotein- -> CO2 + 3-oxotetradecanoyl-acp + ACP  (cytosol)
   Genes: NZ_CP004387_1_1498145_1499656 or NZ_CP004387_1_1880070_1881305 or NZ_CP004387_1_2578796_2577306 or NZ_CP004387_1_2795694_2796902 or NZ_CP004387_1_4140380_4138749

3. (3R)-3-Hydroxytetradecanoyl-[acyl-carrier-protein]:NADP+ oxidoreductase, EC 2.3.1.86
   NADP + HMA <-> H+ + NADPH + 3-oxotetradecanoyl-acp  (cytosol)
   Genes: NZ_CP004387_1_1498145_1499656 or NZ_CP004387_1_1878722_1879459 or NZ_CP004387_1_2578796_2577306 or NZ_CP004387_1_4140380_4138749

4. (3R)-3-Hydroxybutanoyl-[acyl-carrier-protein] hydro-lyase, EC 4.2.1.59, 4.2.1.58, 4.2.1.60, 4.2.1.61
   (R)-3-Hydroxybutanoyl-[acyl-carrier protein] -> H2O + But-2-enoyl-[acyl-carrier protein]  (cytosol)
   Genes: NZ_CP004387_1_2736362_2735931 or NZ_CP004387_1_2795094_2795603

5. Butyryl-[acyl-carrier protein]:malonyl-CoA C-acyltransferase(decarboxylating, oxoacyl- and enoyl-reducing), EC 2.3.1.86
   H+ + NADH + But-2-enoyl-[acyl-carrier protein] -> NAD + Butyryl-ACP  (cytosol)
   Genes: NZ_CP004387_1_1498145_1499656 or NZ_CP004387_1_2188191_2188967 or NZ_CP004387_1_2578796_2577306 or NZ_CP004387_1_4140380_4138749

6. butyryl-[acyl-carrier protein]:malonyl-[acyl-carrier-protein] C-acyltransferase (decarboxylating), EC 2.3.1.86
   H+ + Butyryl-ACP + Malonyl-acyl-carrierprotein- -> CO2 + 3-Oxohexanoyl-[acp] + ACP  (cytosol)
   Genes: NZ_CP004387_1_1498145_1499656 or NZ_CP004387_1_1880070_1881305 or NZ_CP004387_1_2578796_2577306 or NZ_CP004387_1_2795694_2796902 or NZ_CP004387_1_4140380_4138749

7. (3R)-3-Hydroxyhexanoyl-[acyl-carrier-protein]:NADP+ oxidoreductase, EC 2.3.1.86
   NADP + D-3-Hydroxyhexanoyl-[acp] <-> H+ + NADPH + 3-Oxohexanoyl-[acp]  (cytosol)
   Genes: NZ_CP004387_1_1498145_1499656 or NZ_CP004387_1_1878722_1879459 or NZ_CP004387_1_2578796_2577306 or NZ_CP004387_1_4140380_4138749

8. 3-hydroxyacyl-[acyl-carrier-protein] dehydratase (n-C4:0), EC 4.2.1.59, 4.2.1.58, 4.2.1.60, 4.2.1.61
   (R)-3-Hydroxyacyl-[acyl-carrier protein] <-> H2O + But-2-enoyl-[acyl-carrier protein]  (cytosol)
   Genes: NZ_CP004387_1_2736362_2735931 or NZ_CP004387_1_2795094_2795603

9. (3R)-3-Hydroxybutanoyl-[acyl-carrier-protein] hydro-lyase, EC 2.3.1.86
   D-3-Hydroxyhexanoyl-[acp] <-> H2O + (2E)-Hexenoyl-[acp]  (cytosol)
   Genes: NZ_CP004387_1_1498145_1499656 or NZ_CP004387_1_2578796_2577306 or NZ_CP004387_1_2736362_2735931 or NZ_CP004387_1_2795094_2795603 or NZ_CP004387_1_4140380_4138749

10. Hexanoyl-[acyl-carrier protein]:malonyl-CoA C-acyltransferase(decarboxylating, oxoacyl- and enoyl-reducing), EC 2.3.1.86
   H+ + NADH + (2E)-Hexenoyl-[acp] -> NAD + Hexanoyl-ACP  (cytosol)
   Genes: NZ_CP004387_1_1498145_1499656 or NZ_CP004387_1_2188191_2188967 or NZ_CP004387_1_2578796_2577306 or NZ_CP004387_1_4140380_4138749

11. hexanoyl-[acyl-carrier protein]:malonyl-[acyl-carrier-protein] C-acyltransferase (decarboxylating), EC 2.3.1.86
   H+ + Hexanoyl-ACP + Malonyl-acyl-carrierprotein- -> CO2 + 3-oxooctanoyl-acp + ACP  (cytosol)
   Genes: NZ_CP004387_1_1498145_1499656 or NZ_CP004387_1_1880070_1881305 or NZ_CP004387_1_2578796_2577306 or NZ_CP004387_1_2795694_2796902 or NZ_CP004387_1_4140380_4138749

12. (3R)-3-Hydroxyoctanoyl-[acyl-carrier-protein]:NADP+ oxidoreductase, EC 2.3.1.86
   NADP + (R)-3-Hydroxyoctanoyl-[acyl-carrier protein] <-> H+ + NADPH + 3-oxooctanoyl-acp  (cytosol)
   Genes: NZ_CP004387_1_1498145_1499656 or NZ_CP004387_1_1878722_1879459 or NZ_CP004387_1_2578796_2577306 or NZ_CP004387_1_4140380_4138749

13. (3R)-3-Hydroxypalmitoyl-[acyl-carrier-protein] hydro-lyase, EC 2.3.1.86
   R-3-hydroxypalmitoyl-acyl-carrierprotein- <-> H2O + (2E)-Hexadecenoyl-[acp]  (cytosol)
   Genes: NZ_CP004387_1_1498145_1499656 or NZ_CP004387_1_2578796_2577306 or NZ_CP004387_1_2736362_2735931 or NZ_CP004387_1_2795094_2795603 or NZ_CP004387_1_4140380_4138749

14. Hexadecanoyl-[acyl-carrier protein]:malonyl-CoA C-acyltransferase(decarboxylating, oxoacyl- and enoyl-reducing), EC 2.3.1.86
   H+ + NADH + (2E)-Hexadecenoyl-[acp] -> NAD + hexadecanoyl-acp  (cytosol)
   Genes: NZ_CP004387_1_1498145_1499656 or NZ_CP004387_1_2188191_2188967 or NZ_CP004387_1_2578796_2577306 or NZ_CP004387_1_4140380_4138749

15. trans hexadecenoyl-[acp] reductase, EC 1.3.1.9
   H+ + NADH + (2E)-Hexadecenoyl-[acp] -> NAD + Palmitoyl-ACP  (cytosol)
   Genes: NZ_CP004387_1_2188191_2188967

16. 3-oxoacyl-[acyl-carrier-protein] synthase (n-C18:0), EC 2.3.1.179, 2.3.1.41
   H+ + Malonyl-acyl-carrierprotein- + Palmitoyl-ACP -> CO2 + ACP + 3-Oxooctadecanoyl-[acyl-carrier protein]  (cytosol)
   Genes: NZ_CP004387_1_1880070_1881305 or NZ_CP004387_1_2795694_2796902

17. 3-oxoacyl-[acyl-carrier-protein] reductase (n-C18:0), EC 1.1.1.100
   H+ + NADPH + 3-Oxooctadecanoyl-[acyl-carrier protein] <-> NADP + R-3-Hydroxyoctadecanoyl-acyl-carrierprotein-  (cytosol)
   Genes: NZ_CP004387_1_1878722_1879459

18. 3-hydroxyacyl-[acyl-carrier-protein] dehydratase (n-C18:0), EC 4.2.1.59, 4.2.1.58, 4.2.1.60, 4.2.1.61
   R-3-Hydroxyoctadecanoyl-acyl-carrierprotein- -> H2O + trans-octadec-2-enoyl-[acyl-carrier protein]  (cytosol)
   Genes: NZ_CP004387_1_2736362_2735931 or NZ_CP004387_1_2795094_2795603

19. (3R)-3-Hydroxybutanoyl-[acyl-carrier-protein] hydro-lyase, EC 2.3.1.86
   (R)-3-Hydroxyoctanoyl-[acyl-carrier protein] -> H2O + (2E)-Octenoyl-[acp]  (cytosol)
   Genes: NZ_CP004387_1_1498145_1499656 or NZ_CP004387_1_2578796_2577306 or NZ_CP004387_1_2736362_2735931 or NZ_CP004387_1_2795094_2795603 or NZ_CP004387_1_4140380_4138749

20. Octanoyl-[acyl-carrier protein]:malonyl-CoA C-acyltransferase(decarboxylating, oxoacyl- and enoyl-reducing), EC 2.3.1.86
   H+ + NADH + (2E)-Octenoyl-[acp] -> NAD + Octanoyl-ACP  (cytosol)
   Genes: NZ_CP004387_1_1498145_1499656 or NZ_CP004387_1_2188191_2188967 or NZ_CP004387_1_2578796_2577306 or NZ_CP004387_1_4140380_4138749

21. Octanoyl-[acyl-carrier protein]:malonyl-[acyl-carrier-protein] C-acyltransferase (decarboxylating), EC 2.3.1.86
   H+ + Octanoyl-ACP + Malonyl-acyl-carrierprotein- -> CO2 + 3-oxodecanoyl-acp + ACP  (cytosol)
   Genes: NZ_CP004387_1_1498145_1499656 or NZ_CP004387_1_1880070_1881305 or NZ_CP004387_1_2578796_2577306 or NZ_CP004387_1_2795694_2796902 or NZ_CP004387_1_4140380_4138749

22. (3R)-3-Hydroxydecanoyl-[acyl-carrier-protein]:NADP+ oxidoreductase, EC 2.3.1.86
   H+ + NADPH + 3-oxodecanoyl-acp -> NADP + (R)-3-Hydroxydecanoyl-[acyl-carrier protein]  (cytosol)
   Genes: NZ_CP004387_1_1498145_1499656 or NZ_CP004387_1_1878722_1879459 or NZ_CP004387_1_2578796_2577306 or NZ_CP004387_1_4140380_4138749

23. (3R)-3-Hydroxybutanoyl-[acyl-carrier-protein] hydro-lyase, EC 2.3.1.86
   (R)-3-Hydroxydecanoyl-[acyl-carrier protein] <-> H2O + (2E)-Decenoyl-[acp]  (cytosol)
   Genes: NZ_CP004387_1_1498145_1499656 or NZ_CP004387_1_2578796_2577306 or NZ_CP004387_1_2736362_2735931 or NZ_CP004387_1_2795094_2795603 or NZ_CP004387_1_4140380_4138749

24. Decanoyl-[acyl-carrier protein]:malonyl-CoA C-acyltransferase(decarboxylating, oxoacyl- and enoyl-reducing), EC 2.3.1.86
   H+ + NADH + (2E)-Decenoyl-[acp] -> NAD + Decanoyl-ACP  (cytosol)
   Genes: NZ_CP004387_1_1498145_1499656 or NZ_CP004387_1_2188191_2188967 or NZ_CP004387_1_2578796_2577306 or NZ_CP004387_1_4140380_4138749

25. Decanoyl-[acyl-carrier protein]:malonyl-[acyl-carrier-protein] C-acyltransferase (decarboxylating), EC 2.3.1.86
   H+ + Decanoyl-ACP + Malonyl-acyl-carrierprotein- -> CO2 + 3-oxododecanoyl-acp + ACP  (cytosol)
   Genes: NZ_CP004387_1_1498145_1499656 or NZ_CP004387_1_1880070_1881305 or NZ_CP004387_1_2578796_2577306 or NZ_CP004387_1_2795694_2796902 or NZ_CP004387_1_4140380_4138749

26. (3R)-3-Hydroxydodecanoyl-[acyl-carrier-protein]:NADP+ oxidoreductase, EC 2.3.1.86
   NADP + D-3-Hydroxydodecanoyl-[acp] <-> H+ + NADPH + 3-oxododecanoyl-acp  (cytosol)
   Genes: NZ_CP004387_1_1498145_1499656 or NZ_CP004387_1_1878722_1879459 or NZ_CP004387_1_2578796_2577306 or NZ_CP004387_1_4140380_4138749

27. (3R)-3-Hydroxypalmitoyl-[acyl-carrier-protein] hydro-lyase, EC 2.3.1.86
   HMA <-> H2O + (2E)-Tetradecenoyl-[acp]  (cytosol)
   Genes: NZ_CP004387_1_1498145_1499656 or NZ_CP004387_1_2578796_2577306 or NZ_CP004387_1_2736362_2735931 or NZ_CP004387_1_2795094_2795603 or NZ_CP004387_1_4140380_4138749

28. Tetradecanoyl-[acyl-carrier protein]:malonyl-CoA C-acyltransferase(decarboxylating, oxoacyl- and enoyl-reducing), EC 2.3.1.86
   H+ + NADH + (2E)-Tetradecenoyl-[acp] -> NAD + Myristoyl-ACP  (cytosol)
   Genes: NZ_CP004387_1_1498145_1499656 or NZ_CP004387_1_2188191_2188967 or NZ_CP004387_1_2578796_2577306 or NZ_CP004387_1_4140380_4138749

29. Tetradecanoyl-[acyl-carrier protein]:malonyl-[acyl-carrier-protein] C-acyltransferase (decarboxylating), EC 2.3.1.86
   H+ + Myristoyl-ACP + Malonyl-acyl-carrierprotein- -> CO2 + 3-oxohexadecanoyl-acp + ACP  (cytosol)
   Genes: NZ_CP004387_1_1498145_1499656 or NZ_CP004387_1_1880070_1881305 or NZ_CP004387_1_2578796_2577306 or NZ_CP004387_1_2795694_2796902 or NZ_CP004387_1_4140380_4138749

30. (3R)-3-Hydroxypalmitoyl-[acyl-carrier-protein]:NADP+ oxidoreductase, EC 2.3.1.86
   NADP + R-3-hydroxypalmitoyl-acyl-carrierprotein- <-> H+ + NADPH + 3-oxohexadecanoyl-acp  (cytosol)
   Genes: NZ_CP004387_1_1498145_1499656 or NZ_CP004387_1_1878722_1879459 or NZ_CP004387_1_2578796_2577306 or NZ_CP004387_1_4140380_4138749

31. (3R)-3-Hydroxybutanoyl-[acyl-carrier protein]:NADP+ oxidoreductase, EC 2.3.1.86
   NADP + (R)-3-Hydroxybutanoyl-[acyl-carrier protein] <-> H+ + NADPH + Acetoacetyl-ACP  (cytosol)
   Genes: NZ_CP004387_1_1498145_1499656 or NZ_CP004387_1_1878722_1879459 or NZ_CP004387_1_2578796_2577306 or NZ_CP004387_1_4140380_4138749

32. acyl-[acyl-carrier-protein]:NAD+ oxidoreductase, EC 1.3.1.9
   H+ + NADH + trans-2,3-Dehydroacyl-[acyl-carrier protein] -> NAD + Acyl-[acyl-carrier protein]  (cytosol)
   Genes: NZ_CP004387_1_2188191_2188967

33. (3R)-3-Hydroxypalmitoyl-[acyl-carrier protein] hydro-lyase, EC 4.2.1.59, 4.2.1.58, 4.2.1.60, 4.2.1.61
   R-3-hydroxypalmitoyl-acyl-carrierprotein- <-> H2O + 2-Hexadecenoyl-[acyl-carrier protein]  (cytosol)
   Genes: NZ_CP004387_1_2736362_2735931 or NZ_CP004387_1_2795094_2795603

34. rxn07579, EC 1.3.1.9
   H+ + NADH + (2E)-Octadecenoyl-[acp] -> NAD + Stearoyl-[acyl-carrier protein]  (cytosol)
   Genes: NZ_CP004387_1_2188191_2188967

35. 3-oxoacyl-[acyl-carrier-protein] synthase (n-C12:1), EC 2.3.1.179, 2.3.1.41
   H+ + Malonyl-acyl-carrierprotein- + cis-dec-3-enoyl-[acyl-carrier protein] -> CO2 + ACP + 3-oxo-cis-dodec-5-enoyl-[acyl-carrier protein]  (cytosol)
   Genes: NZ_CP004387_1_1880070_1881305 or NZ_CP004387_1_2795694_2796902

36. 3-oxoacyl-[acyl-carrier-protein] reductase (n-C12:1), EC 1.1.1.100
   H+ + NADPH + 3-oxo-cis-dodec-5-enoyl-[acyl-carrier protein] <-> NADP + (R)-3-hydroxy-cis-dodec-5-enoyl-[acyl-carrier protein]  (cytosol)
   Genes: NZ_CP004387_1_1878722_1879459

37. 3-hydroxyacyl-[acyl-carrier-protein] dehydratase (n-C12:1), EC 4.2.1.59, 4.2.1.58, 4.2.1.60, 4.2.1.61
   (R)-3-hydroxy-cis-dodec-5-enoyl-[acyl-carrier protein] -> H2O + trans-3-cis-5-dodecenoyl-[acyl-carrier protein]  (cytosol)
   Genes: NZ_CP004387_1_2736362_2735931 or NZ_CP004387_1_2795094_2795603

38. enoyl-[acyl-carrier-protein] reductase (NADH) (n-C12:1), EC 1.3.1.9
   H+ + NADH + trans-3-cis-5-dodecenoyl-[acyl-carrier protein] <-> NAD + cis-dodec-5-enoyl-[acyl-carrier protein]  (cytosol)
   Genes: NZ_CP004387_1_2188191_2188967

39. 3-oxoacyl-[acyl-carrier-protein] synthase (n-C14:1), EC 2.3.1.179, 2.3.1.41
   H+ + Malonyl-acyl-carrierprotein- + cis-dodec-5-enoyl-[acyl-carrier protein] -> CO2 + ACP + 3-oxo-cis-myristol-7-eoyl-[acyl-carrier protein]  (cytosol)
   Genes: NZ_CP004387_1_1880070_1881305 or NZ_CP004387_1_2795694_2796902

40. 3-oxoacyl-[acyl-carrier-protein] reductase (n-C14:1), EC 1.1.1.100
   H+ + NADPH + 3-oxo-cis-myristol-7-eoyl-[acyl-carrier protein] <-> NADP + (R)-3-hydroxy-cis-myristol-7-eoyl-[acyl-carrier protein]  (cytosol)
   Genes: NZ_CP004387_1_1878722_1879459

41. 3-hydroxyacyl-[acyl-carrier-protein] dehydratase (n-C14:1), EC 4.2.1.59, 4.2.1.58, 4.2.1.60, 4.2.1.61
   (R)-3-hydroxy-cis-myristol-7-eoyl-[acyl-carrier protein] -> H2O + trans-3-cis-7-myristoleoyl-[acyl-carrier protein]  (cytosol)
   Genes: NZ_CP004387_1_2736362_2735931 or NZ_CP004387_1_2795094_2795603

42. enoyl-[acyl-carrier-protein] reductase (NADH) (n-C14:1), EC 1.3.1.9
   H+ + NADH + trans-3-cis-7-myristoleoyl-[acyl-carrier protein] <-> NAD + Tetradecenoyl-ACP  (cytosol)
   Genes: NZ_CP004387_1_2188191_2188967

43. 3-oxoacyl-[acyl-carrier-protein] synthase (n-C16:1), EC 2.3.1.179, 2.3.1.41
   H+ + Malonyl-acyl-carrierprotein- + Tetradecenoyl-ACP -> CO2 + ACP + 3-oxo-cis-palm-9-eoyl-[acyl-carrier protein]  (cytosol)
   Genes: NZ_CP004387_1_1880070_1881305 or NZ_CP004387_1_2795694_2796902

44. 3-oxoacyl-[acyl-carrier-protein] reductase (n-C16:1), EC 1.1.1.100
   H+ + NADPH + 3-oxo-cis-palm-9-eoyl-[acyl-carrier protein] <-> NADP + (R)-3-hydroxy-cis-palm-9-eoyl-[acyl-carrier protein]  (cytosol)
   Genes: NZ_CP004387_1_1878722_1879459

45. 3-hydroxyacyl-[acyl-carrier-protein] dehydratase (n-C16:1), EC 4.2.1.59, 4.2.1.58, 4.2.1.60, 4.2.1.61
   (R)-3-hydroxy-cis-palm-9-eoyl-[acyl-carrier protein] -> H2O + trans-3-cis-9-palmitoleoyl-[acyl-carrier protein]  (cytosol)
   Genes: NZ_CP004387_1_2736362_2735931 or NZ_CP004387_1_2795094_2795603

46. enoyl-[acyl-carrier-protein] reductase (NADH) (n-C16:1), EC 1.3.1.9
   H+ + NADH + trans-3-cis-9-palmitoleoyl-[acyl-carrier protein] <-> NAD + Hexadecenoyl-ACP  (cytosol)
   Genes: NZ_CP004387_1_2188191_2188967

47. 3-oxoacyl-[acyl-carrier-protein] synthase (n-C18:1), EC 2.3.1.179, 2.3.1.41
   H+ + Malonyl-acyl-carrierprotein- + Hexadecenoyl-ACP -> CO2 + ACP + 3-oxo-cis-vacc-11-enoyl-[acyl-carrier protein]  (cytosol)
   Genes: NZ_CP004387_1_1880070_1881305 or NZ_CP004387_1_2795694_2796902

48. 3-oxoacyl-[acyl-carrier-protein] reductase (n-C18:1), EC 1.1.1.100
   H+ + NADPH + 3-oxo-cis-vacc-11-enoyl-[acyl-carrier protein] <-> NADP + (R)-3-hydroxy-cis-vacc-11-enoyl-[acyl-carrier protein]  (cytosol)
   Genes: NZ_CP004387_1_1878722_1879459

49. 3-hydroxyacyl-[acyl-carrier-protein] dehydratase (n-C18:1), EC 4.2.1.59, 4.2.1.58, 4.2.1.60, 4.2.1.61
   (R)-3-hydroxy-cis-vacc-11-enoyl-[acyl-carrier protein] -> H2O + trans-3-cis-11-vacceoyl-[acyl-carrier protein]  (cytosol)
   Genes: NZ_CP004387_1_2736362_2735931 or NZ_CP004387_1_2795094_2795603

50. enoyl-[acyl-carrier-protein] reductase (NADH) (n-C18:1), EC 1.3.1.9
   H+ + NADH + trans-3-cis-11-vacceoyl-[acyl-carrier protein] <-> NAD + Octadecenoyl-ACP  (cytosol)
   Genes: NZ_CP004387_1_2188191_2188967

51. acyl-CoA oxidase (octadecanoyl-CoA), peroxisomal, EC 1.3.3.6
   H+ + O2 + strcoa -> H2O2 + (2E)-Octadecenoyl-CoA  (cytosol)
   Genes: NZ_CP004387_1_1620354_1621511

52. acyl-CoA oxidase (hexadecanoyl-CoA), peroxisomal, EC 1.3.3.6
   O2 + Palmitoyl-CoA -> H2O2 + (2E)-Hexadecenoyl-CoA  (cytosol)
   Genes: NZ_CP004387_1_1620354_1621511

53. acyl-CoA oxidase, EC 1.3.3.6
   O2 + Myristoyl-CoA -> H2O2 + (2E)-Tetradecenoyl-CoA  (cytosol)
   Genes: NZ_CP004387_1_1620354_1621511

54. acyl-CoA oxidase (dodecanoyl-CoA), peroxisomal, EC 1.3.3.6
   O2 + Lauroyl-CoA -> H2O2 + (2E)-Dodecenoyl-CoA  (cytosol)
   Genes: NZ_CP004387_1_1620354_1621511

55. acyl-CoA oxidase (decanoyl-CoA), peroxisomal, EC 1.3.3.6
   O2 + Decanoyl-CoA -> H2O2 + (2E)-Decenoyl-CoA  (cytosol)
   Genes: NZ_CP004387_1_1620354_1621511

56. b-ketoacyl synthetase (Iso-C14:0), EC 2.3.1.179, 2.3.1.41
   12 H+ + 8 NADPH + 4 Malonyl-acyl-carrierprotein- + Iso-C6:0 ACP -> 4 H2O + 4 CO2 + 8 NADP + 4 ACP + Iso-C14:0 ACP  (cytosol)
   Genes: NZ_CP004387_1_1880070_1881305 or NZ_CP004387_1_2795694_2796902

57. b-ketoacyl synthetase (Iso-C15:0), EC 2.3.1.179, 2.3.1.41
   12 H+ + 8 NADPH + 4 Malonyl-acyl-carrierprotein- + Iso-C7:0 ACP -> 4 H2O + 4 CO2 + 8 NADP + 4 ACP + iso-C15:0 ACP  (cytosol)
   Genes: NZ_CP004387_1_1880070_1881305 or NZ_CP004387_1_2795694_2796902

58. b-ketoacyl synthetase (C15:0), EC 2.3.1.179, 2.3.1.41
   15 H+ + 10 NADPH + 5 Malonyl-acyl-carrierprotein- + Fatty Acid (n-C5:0 ACP) -> 5 H2O + 5 CO2 + 10 NADP + 5 ACP + pentadecanoyl-ACP (n-C15:0ACP)  (cytosol)
   Genes: NZ_CP004387_1_1880070_1881305 or NZ_CP004387_1_2795694_2796902

59. b-ketoacyl synthetase (Iso-C16:0), EC 2.3.1.179, 2.3.1.41
   15 H+ + 10 NADPH + 5 Malonyl-acyl-carrierprotein- + Iso-C6:0 ACP -> 5 H2O + 5 CO2 + 10 NADP + 5 ACP + Iso-C16:0 ACP  (cytosol)
   Genes: NZ_CP004387_1_1880070_1881305 or NZ_CP004387_1_2795694_2796902

60. b-ketoacyl synthetase (C17:0), EC 2.3.1.179, 2.3.1.41
   18 H+ + 12 NADPH + 6 Malonyl-acyl-carrierprotein- + Fatty Acid (n-C5:0 ACP) -> 6 H2O + 6 CO2 + 12 NADP + 6 ACP + heptadecanoyl-ACP (n-C17:0ACP)  (cytosol)
   Genes: NZ_CP004387_1_1880070_1881305 or NZ_CP004387_1_2795694_2796902

61. MALONYL-ACPDECARBOX-RXN, EC 2.3.1.179, 2.3.1.41
   H+ + Malonyl-acyl-carrierprotein- -> CO2 + Acetyl-ACP  (cytosol)
   Genes: NZ_CP004387_1_1880070_1881305 or NZ_CP004387_1_2795694_2796902

62. Acyl-[acyl-carrier-protein]:malonyl-[acyl-carrier-protein] C-acyltransferase (decarboxylating), EC 2.3.1.86
   H+ + Malonyl-acyl-carrierprotein- + Acetyl-ACP -> CO2 + Acetoacetyl-ACP + ACP  (cytosol)
   Genes: NZ_CP004387_1_1498145_1499656 or NZ_CP004387_1_1880070_1881305 or NZ_CP004387_1_2578796_2577306 or NZ_CP004387_1_2795694_2796902 or NZ_CP004387_1_4140380_4138749

Subsystem: (5Z)-dodecenoate biosynthesis II